Synthesis and degradation of ketone bodies in Yarrowia lipolytica
Subsystem of v4.1.2 (Halion1/dFBA-Y.lipo), a genome-scale metabolic model of Yarrowia lipolytica. It holds 6 reactions and 5 genes.

1. acetyl-CoA C-acetyltransferase, EC 2.3.1.9
   2 acetyl-CoA → acetoacetyl-CoA + CoA  (cytoplasm)
   Genes: YALI0B08536g or YALI0E11099g

2. hydroxymethylglutaryl CoA synthase, EC 2.3.3.10
   acetoacetyl-CoA + acetyl-CoA + H2O → 3-hydroxy-3-methylglutaryl-CoA + CoA + H+  (cytoplasm)
   Genes: YALI0F30481g
   Note: Reaction included due to orthology and bidirectional BLAST with S. cerevisiae gene, added by getModelFromHomology

3. acetyl-CoA C-acetyltransferase, EC 2.3.1.9
   2 acetyl-CoA → acetoacetyl-CoA + CoA  (mitochondrion)
   Genes: YALI0B08536g or YALI0E11099g

4. hydroxymethylglutaryl CoA synthase, EC 2.3.3.10
   acetoacetyl-CoA + acetyl-CoA + H2O → 3-hydroxy-3-methylglutaryl-CoA + CoA + H+  (mitochondrion)
   Genes: YALI0F30481g
   Note: Reaction included due to orthology and bidirectional BLAST with S. cerevisiae gene, added by getModelFromHomology

5. hydroxymethylglutaryl-CoA lyase, EC 4.1.3.4
   3-hydroxy-3-methylglutaryl-CoA → acetyl-CoA + acetoacetate  (mitochondrion)
   Genes: YALI0B22550g
   Note: Manual curation from iYali4

6. succinyl-CoA:acetoacetate CoA-transferase, EC 2.8.3.5
   succinyl-CoA + acetoacetate ⇌ acetoacetyl-CoA + succinate  (mitochondrion)
   Genes: YALI0F26587g
   Note: Reaction included from KEGG

Genes: YALI0B08536g, YALI0E11099g, YALI0F30481g, YALI0B22550g, YALI0F26587g